miBC2022_Adlercreutzia_agrestimuris_DSM109821-draft (thh32/MiMiC2): succinate to cytochrome c oxidase via plastocyanin
Organism: an organism or community that the file does not name
13 reactions and 5 genes.

- H+ + NADH + Menaquinone 7 => NAD + mql7 in the cytosol. quinone reductase (EC 7.1.1.2, 1.6.5.3), encoded by NODE_2_length_567955_cov_523.335866_264376_266148 and (NODE_3_length_287758_cov_510.490171_149496_150536 or NODE_4_length_266613_cov_517.360375_17037_18656) and NODE_4_length_266613_cov_517.360375_11713_13764 and NODE_4_length_266613_cov_517.360375_15559_16971.
- H+ + NADH + Q => NAD + QH2 in the cytosol. NADH:ubiquinone oxidoreductase (EC 7.1.1.2, 1.6.5.3), encoded by NODE_2_length_567955_cov_523.335866_264376_266148 and (NODE_3_length_287758_cov_510.490171_149496_150536 or NODE_4_length_266613_cov_517.360375_17037_18656) and NODE_4_length_266613_cov_517.360375_11713_13764 and NODE_4_length_266613_cov_517.360375_15559_16971.
- 5 H+ [cytosol] + NADH [cytosol] + Ubiquinone-8 [cytosol] <=> NAD [cytosol] + 4 H+ [extracellular space] + Ubiquinol-8 [cytosol]. NADH dehydrogenase (ubiquinone-8 & 3 protons) (periplasm) (EC 7.1.1.2, 1.6.5.3), encoded by NODE_2_length_567955_cov_523.335866_264376_266148 and (NODE_3_length_287758_cov_510.490171_149496_150536 or NODE_4_length_266613_cov_517.360375_17037_18656) and NODE_4_length_266613_cov_517.360375_11713_13764 and NODE_4_length_266613_cov_517.360375_15559_16971.
- H+ + NADH + Ubiquinone-8 => NAD + Ubiquinol-8 in the cytosol. dihydronicotinamide adenine dinucleotide-coenzyme Q reductase (EC 7.1.1.2, 1.6.5.3), encoded by NODE_2_length_567955_cov_523.335866_264376_266148 and (NODE_3_length_287758_cov_510.490171_149496_150536 or NODE_4_length_266613_cov_517.360375_17037_18656) and NODE_4_length_266613_cov_517.360375_11713_13764 and NODE_4_length_266613_cov_517.360375_15559_16971.
- H+ + NADH + Ubiquinone-6 => NAD + Ubiquinol-6 in the cytosol. Complex I dehydrogenase (EC 7.1.1.2, 1.6.5.3), encoded by NODE_2_length_567955_cov_523.335866_264376_266148 and (NODE_3_length_287758_cov_510.490171_149496_150536 or NODE_4_length_266613_cov_517.360375_17037_18656) and NODE_4_length_266613_cov_517.360375_11713_13764 and NODE_4_length_266613_cov_517.360375_15559_16971.
- 5 H+ [cytosol] + NADH [cytosol] + Menaquinone 7 [cytosol] => NAD [cytosol] + 4 H+ [extracellular space] + mql7 [cytosol]. NADH dehydrogenase (menaquinone-7 & 4 protons) (EC 7.1.1.2, 1.6.5.3), encoded by NODE_2_length_567955_cov_523.335866_264376_266148 and (NODE_3_length_287758_cov_510.490171_149496_150536 or NODE_4_length_266613_cov_517.360375_17037_18656) and NODE_4_length_266613_cov_517.360375_11713_13764 and NODE_4_length_266613_cov_517.360375_15559_16971.
- 5 H+ [cytosol] + NADH [cytosol] + methylmenaquinone 7 [cytosol] <=> NAD [cytosol] + 4 H+ [extracellular space] + methymenaquinol 7 [cytosol]. NADH dehydrogenase (methylmenaquinone-7 & 4 protons) (EC 7.1.1.2, 1.6.5.3), encoded by NODE_2_length_567955_cov_523.335866_264376_266148 and (NODE_3_length_287758_cov_510.490171_149496_150536 or NODE_4_length_266613_cov_517.360375_17037_18656) and NODE_4_length_266613_cov_517.360375_11713_13764 and NODE_4_length_266613_cov_517.360375_15559_16971.
- H+ + NADH + Menaquinone 8 => NAD + Menaquinol 8 in the cytosol. NADH dehydrogenase (menaquinone-8 & 0 protons) (EC 7.1.1.2, 1.6.5.3), encoded by NODE_2_length_567955_cov_523.335866_264376_266148 and (NODE_3_length_287758_cov_510.490171_149496_150536 or NODE_4_length_266613_cov_517.360375_17037_18656) and NODE_4_length_266613_cov_517.360375_11713_13764 and NODE_4_length_266613_cov_517.360375_15559_16971.
- NAD [cytosol] + 3 H+ [extracellular space] + Menaquinol 8 [cytosol] => 4 H+ [cytosol] + NADH [cytosol] + Menaquinone 8 [cytosol]. NADH dehydrogenase (menaquinone-8 & 3 protons) (periplasm) (EC 7.1.1.2, 1.6.5.3), encoded by NODE_2_length_567955_cov_523.335866_264376_266148 and (NODE_3_length_287758_cov_510.490171_149496_150536 or NODE_4_length_266613_cov_517.360375_17037_18656) and NODE_4_length_266613_cov_517.360375_11713_13764 and NODE_4_length_266613_cov_517.360375_15559_16971.
- 3 H+ [cytosol] + NADH [cytosol] + Menaquinone 8 [cytosol] => NAD [cytosol] + 2 H+ [extracellular space] + Menaquinol 8 [cytosol]. NADH dehydrogenase (menaquinone-8 & 2 protons) (EC 7.1.1.2, 1.6.5.3), encoded by NODE_2_length_567955_cov_523.335866_264376_266148 and (NODE_3_length_287758_cov_510.490171_149496_150536 or NODE_4_length_266613_cov_517.360375_17037_18656) and NODE_4_length_266613_cov_517.360375_11713_13764 and NODE_4_length_266613_cov_517.360375_15559_16971.
- NAD [cytosol] + 3 H+ [extracellular space] + 2-Demethylmenaquinol 8 [cytosol] => 4 H+ [cytosol] + NADH [cytosol] + 2-Demethylmenaquinone 8 [cytosol]. NADH dehydrogenase (demethylmenaquinone-8 & 3 protons) (periplasm) (EC 7.1.1.2, 1.6.5.3), encoded by NODE_2_length_567955_cov_523.335866_264376_266148 and (NODE_3_length_287758_cov_510.490171_149496_150536 or NODE_4_length_266613_cov_517.360375_17037_18656) and NODE_4_length_266613_cov_517.360375_11713_13764 and NODE_4_length_266613_cov_517.360375_15559_16971.
- H+ + NADH + 2-Demethylmenaquinone 8 => NAD + 2-Demethylmenaquinol 8 in the cytosol. quinone reductase (EC 7.1.1.2, 1.6.5.3), encoded by NODE_2_length_567955_cov_523.335866_264376_266148 and (NODE_3_length_287758_cov_510.490171_149496_150536 or NODE_4_length_266613_cov_517.360375_17037_18656) and NODE_4_length_266613_cov_517.360375_11713_13764 and NODE_4_length_266613_cov_517.360375_15559_16971.
- 3.8 H+ [cytosol] + NADH [cytosol] + 2-Demethylmenaquinone 8 [cytosol] => NAD [cytosol] + 2.8 H+ [extracellular space] + 2-Demethylmenaquinol 8 [cytosol]. NADH dehydrogenase (demethylmenaquinone-8 & 2.8 protons) (EC 7.1.1.2, 1.6.5.3), encoded by NODE_2_length_567955_cov_523.335866_264376_266148 and (NODE_3_length_287758_cov_510.490171_149496_150536 or NODE_4_length_266613_cov_517.360375_17037_18656) and NODE_4_length_266613_cov_517.360375_11713_13764 and NODE_4_length_266613_cov_517.360375_15559_16971.